# Selenocompound metabolism - Methanosarcina sp. MTP4
KEGG pathway metm00450
Organism: Methanosarcina sp. MTP4 (Prokaryotes > Archaea > Methanobacteriota > Methanosarcina)
The steps and any description are KEGG's general ones. This genome's genes are matched to them by orthology.
Class: Metabolism > Metabolism of other amino acids

Reactions
L-Selenocysteine => L-Alanine + Hydrogen selenide. L-Selenocysteine + Reduced acceptor <=> Hydrogen selenide + L-Alanine + Acceptor (R03599, EC 4.4.1.16). Catalysed by cysteine desulfurase / selenocysteine lyase: MSMTP_3054.
Selenohomocysteine => L-Selenomethionine. Selenohomocysteine + 5-Methyltetrahydropteroyltri-L-glutamate <=> L-Selenomethionine + Tetrahydropteroyltri-L-glutamate (R09365, EC 2.1.1.14). Catalysed by 5-methyltetrahydropteroyltriglutamate--homocysteine methyltransferase: MSMTP_3204, MSMTP_3205.
L-Selenomethionine => Methaneselenol. L-Selenomethionine + H2O <=> Methaneselenol + Ammonia + 2-Oxobutanoate (R04770, EC 4.4.1.11). Catalysed by methionine-gamma-lyase: MSMTP_1779.
L-Selenomethionine => Selenomethionyl-tRNA(Met). ATP + L-Selenomethionine + tRNA(Met) <=> AMP + Diphosphate + Selenomethionyl-tRNA(Met) (R04773, EC 6.1.1.10). Catalysed by methionyl-tRNA synthetase: MSMTP_0485.
Selenite => Hydrogen selenide. Hydrogen selenide + 3 NADP+ + 3 H2O <=> Selenite + 3 NADPH + 5 H+ (R03596, EC 1.8.1.9). Catalysed by thioredoxin reductase (NADPH): MSMTP_2164.
Methylselenic acid => Methaneselenol. 2 NADPH + 2 H+ + Methylselenic acid <=> 2 NADP+ + 2 H2O + Methaneselenol (R09372, EC 1.8.1.9). Catalysed by thioredoxin reductase (NADPH): MSMTP_2164.
